Latilactobacillus_curvatus_ELA204096_testmultiplegenomes (TheMEMOLab/SalmonMicrobialGenomeAtlas_SMGA): Methionine and cysteine metabolism
Organism: Latilactobacillus curvatus
8 reactions and 12 genes.

1. S-adenosylhomocysteine nucleosidase reversible, EC 3.2.2.9
   S-Adenosyl-L-homocysteine + Water <=> Adenine + S-Ribosyl-L-homocysteine  (cytosol)
   Genes: Latilactobacillus_curvatus_ELA204096__testmultiplegenomes.RAST.CDS.868

2. L-cysteine sulfinic acid desulfurase, EC 4.1.1.12, 4.4.1.1
   3-Sulfino-L-alanine + 2 proton => L-alanine + sulfur dioxide  (cytosol)
   Genes: Latilactobacillus_curvatus_ELA204096__testmultiplegenomes.RAST.CDS.1076

3. Cysteine Transaminase, EC 2.6.1.1, 2.6.1.3
   2-Oxoglutarate + L-cysteine <=> L-glutamate + 3-mercaptopyruvate  (cytosol)
   Genes: Latilactobacillus_curvatus_ELA204096__testmultiplegenomes.RAST.CDS.183

4. L-methionine-S-oxide reductase, reversible
   L-Methionine Sulfoxide + Reduced thioredoxin <=> Water + L-methionine + Oxidized thioredoxin  (cytosol)
   Genes: Latilactobacillus_curvatus_ELA204096__testmultiplegenomes.RAST.CDS.1453 or Latilactobacillus_curvatus_ELA204096__testmultiplegenomes.RAST.CDS.506

5. Methionine Adenosyltransferase, EC 2.5.1.6
   ATP + Water + L-methionine => S-Adenosyl-L-methionine + hydrogenphosphate + Diphosphate  (cytosol)
   Genes: Latilactobacillus_curvatus_ELA204096__testmultiplegenomes.RAST.CDS.406

6. L-methionine-R-sulfoxide reductase, EC 1.8.4.14
   L-methionine-R-sulfoxide + Reduced thioredoxin => Water + L-methionine + Oxidized thioredoxin  (cytosol)
   Genes: Latilactobacillus_curvatus_ELA204096__testmultiplegenomes.RAST.CDS.506

7. RE3009C
   Phosphoadenosine phosphosulfate + Reduced thioredoxin => 2 proton + adenosine 3,5-bismonophosphate(4-) + Sulfite + Oxidized thioredoxin  (cytosol)
   Genes: Latilactobacillus_curvatus_ELA204096__testmultiplegenomes.RAST.CDS.419 or Latilactobacillus_curvatus_ELA204096__testmultiplegenomes.RAST.CDS.1681 or Latilactobacillus_curvatus_ELA204096__testmultiplegenomes.RAST.CDS.1909

8. L-Serine Ammonia-Lyase Ec:4.3.1.17
   L-serine => Ammonium + Pyruvate  (cytosol)
   Genes: (Latilactobacillus_curvatus_ELA204096__testmultiplegenomes.RAST.CDS.1701 and Latilactobacillus_curvatus_ELA204096__testmultiplegenomes.RAST.CDS.1700) or Latilactobacillus_curvatus_ELA204096__testmultiplegenomes.RAST.CDS.320

Genes: Latilactobacillus_curvatus_ELA204096__testmultiplegenomes.RAST.CDS.868, Latilactobacillus_curvatus_ELA204096__testmultiplegenomes.RAST.CDS.1076, Latilactobacillus_curvatus_ELA204096__testmultiplegenomes.RAST.CDS.183, Latilactobacillus_curvatus_ELA204096__testmultiplegenomes.RAST.CDS.406, Latilactobacillus_curvatus_ELA204096__testmultiplegenomes.RAST.CDS.1453, Latilactobacillus_curvatus_ELA204096__testmultiplegenomes.RAST.CDS.506, Latilactobacillus_curvatus_ELA204096__testmultiplegenomes.RAST.CDS.419, Latilactobacillus_curvatus_ELA204096__testmultiplegenomes.RAST.CDS.1681, Latilactobacillus_curvatus_ELA204096__testmultiplegenomes.RAST.CDS.1909, Latilactobacillus_curvatus_ELA204096__testmultiplegenomes.RAST.CDS.1701, Latilactobacillus_curvatus_ELA204096__testmultiplegenomes.RAST.CDS.1700, Latilactobacillus_curvatus_ELA204096__testmultiplegenomes.RAST.CDS.320